Pathway: Carbon metabolism - Lacticaseibacillus huelsenbergensis
KEGG pathway lhn01200
Organism: Lacticaseibacillus huelsenbergensis (Prokaryotes > Bacteria > Bacilli > Lacticaseibacillus)
Genes are placed on KEGG's reference pathway by orthology. The organism may not use every step.
Only part of this genome's gene assignments is listed here.
Class: Pathway map

## Glycolysis (Embden-Meyerhof pathway), glucose => pyruvate (module M00001, complete in this genome)
Step 1: alpha-D-Glucose => alpha-D-Glucose 6-phosphate. ATP + alpha-D-Glucose <=> ADP + alpha-D-Glucose 6-phosphate (R01786, EC 2.7.1.2). Catalysed by glucokinase: LHUE1_002695.
Step 2: alpha-D-Glucose 6-phosphate <=> D-Fructose 6-phosphate (R13199, EC 5.3.1.9). Catalysed by glucose-6-phosphate isomerase: LHUE1_002207.
Step 3: D-Fructose 6-phosphate => D-Fructose 1,6-bisphosphate. ATP + D-Fructose 6-phosphate <=> ADP + D-Fructose 1,6-bisphosphate (R00756, EC 2.7.1.11). Catalysed by 6-phosphofructokinase 1: pfkA (LHUE1_002427).
Step 4: D-Fructose 1,6-bisphosphate <=> Glycerone phosphate + D-Glyceraldehyde 3-phosphate (R01068, EC 4.1.2.13). Catalysed by fructose-bisphosphate aldolase, class II: LHUE1_001446.
Step 5: Glycerone phosphate <=> D-Glyceraldehyde 3-phosphate. D-Glyceraldehyde 3-phosphate <=> Glycerone phosphate (R01015, EC 5.3.1.1). Catalysed by triosephosphate isomerase (TIM): tpiA (LHUE1_002023).
Step 6: D-Glyceraldehyde 3-phosphate <=> 3-Phospho-D-glyceroyl phosphate. D-Glyceraldehyde 3-phosphate + Orthophosphate + NAD+ <=> 3-Phospho-D-glyceroyl phosphate + NADH + H+ (R01061, EC 1.2.1.12). Catalysed by glyceraldehyde 3-phosphate dehydrogenase (phosphorylating): gap (LHUE1_002021).
Step 7: 3-Phospho-D-glyceroyl phosphate <=> 3-Phospho-D-glycerate. Reaction R01512.
Step 8: 3-Phospho-D-glycerate <=> 2-Phospho-D-glycerate. 2-Phospho-D-glycerate <=> 3-Phospho-D-glycerate (R01518, EC 5.4.2.11). Catalysed by 2,3-bisphosphoglycerate-dependent phosphoglycerate mutase: LHUE1_000247, LHUE1_000444.
Step 9: 2-Phospho-D-glycerate <=> Phosphoenolpyruvate. 2-Phospho-D-glycerate <=> Phosphoenolpyruvate + H2O (R00658, EC 4.2.1.11). Catalysed by enolase 1/2/3: eno (LHUE1_002024).
Step 10: Phosphoenolpyruvate => Pyruvate. ATP + Pyruvate <=> ADP + Phosphoenolpyruvate (R00200, EC 2.7.1.40). Catalysed by pyruvate kinase: pyk (LHUE1_002428).

## Formaldehyde assimilation, ribulose monophosphate pathway (module M00345, complete in this genome)
Step 1: D-Ribulose 5-phosphate + Formaldehyde <=> D-arabino-Hex-3-ulose 6-phosphate (R05338, EC 4.1.2.43). Catalysed by 3-hexulose-6-phosphate synthase: LHUE1_000947.
Step 2: D-arabino-Hex-3-ulose 6-phosphate <=> D-Fructose 6-phosphate (R05339, EC 5.3.1.27). Catalysed by 6-phospho-3-hexuloisomerase: hxlB (LHUE1_000948).
Step 3: D-Fructose 6-phosphate => D-Fructose 1,6-bisphosphate. Reaction R00756 (pfkA), as in step 3 of module M00001.
Step 4: D-Fructose 1,6-bisphosphate <=> D-Glyceraldehyde 3-phosphate. Reaction R01068 (LHUE1_001446), as in step 4 of module M00001.

## Pentose phosphate pathway, non-oxidative phase, fructose-6P => ribose-5P (module M00007, complete in this genome)
Step 1: D-Fructose 6-phosphate + D-Glyceraldehyde 3-phosphate <=> D-Erythrose 4-phosphate + D-Xylulose 5-phosphate (R01067, EC 2.2.1.1). Catalysed by transketolase: LHUE1_001467, LHUE1_001468.
Step 2: D-Erythrose 4-phosphate + D-Fructose 6-phosphate <=> Sedoheptulose 7-phosphate + D-Glyceraldehyde 3-phosphate. Reaction R08575.
Step 3: Sedoheptulose 7-phosphate + D-Glyceraldehyde 3-phosphate <=> D-Ribose 5-phosphate + D-Xylulose 5-phosphate (R01641, EC 2.2.1.1). Catalysed by transketolase: LHUE1_001467, LHUE1_001468.
Step 4: D-Xylulose 5-phosphate <=> D-Ribulose 5-phosphate. D-Ribulose 5-phosphate <=> D-Xylulose 5-phosphate (R01529, EC 5.1.3.1). Catalysed by ribulose-phosphate 3-epimerase: rpe (LHUE1_000871), rpe (LHUE1_002657).
Step 5: D-Ribulose 5-phosphate <=> D-Ribose 5-phosphate. D-Ribose 5-phosphate <=> D-Ribulose 5-phosphate (R01056, EC 5.3.1.6). Catalysed by ribose 5-phosphate isomerase A: rpiA (LHUE1_000823).

## Phosphate acetyltransferase-acetate kinase pathway, acetyl-CoA => acetate (module M00579, complete in this genome)
Step 1: Acetyl-CoA <=> Acetyl phosphate. Acetyl-CoA + Orthophosphate <=> CoA + Acetyl phosphate (R00230, EC 2.3.1.8). Catalysed by phosphate acetyltransferase: pta (LHUE1_002046).
Step 2: Acetyl phosphate <=> Acetate. ATP + Acetate <=> ADP + Acetyl phosphate (R00315, EC 2.7.2.1). Catalysed by acetate kinase: LHUE1_000285.

## Pentose phosphate pathway (Pentose phosphate cycle) (module M00004, partly present)
Step 1: beta-D-Glucose 6-phosphate => D-Glucono-1,5-lactone 6-phosphate. beta-D-Glucose 6-phosphate + NADP+ <=> D-Glucono-1,5-lactone 6-phosphate + NADPH + H+ (R02736, EC 1.1.1.363, 1.1.1.49). Catalysed by glucose-6-phosphate 1-dehydrogenase: zwf (LHUE1_001340), zwf (LHUE1_001837). Alternatively: beta-D-Glucose 6-phosphate + NAD+ <=> D-Glucono-1,5-lactone 6-phosphate + NADH + H+ (R10907, EC 1.1.1.363). Catalysed by glucose-6-phosphate 1-dehydrogenase: zwf.
Step 2: D-Glucono-1,5-lactone 6-phosphate => 6-Phospho-D-gluconate. Reaction R02035.
Step 3: 6-Phospho-D-gluconate => D-Ribulose 5-phosphate. 6-Phospho-D-gluconate + NADP+ <=> D-Ribulose 5-phosphate + CO2 + NADPH + H+ (R01528, EC 1.1.1.44). Catalysed by 6-phosphogluconate dehydrogenase: gnd (LHUE1_001322), gndA (LHUE1_002716). Alternatively: 6-Phospho-D-gluconate + NAD+ <=> D-Ribulose 5-phosphate + CO2 + NADH + H+ (R10221, EC 1.1.1.343). Catalysed by 6-phosphogluconate dehydrogenase: gnd, gndA.
Step 4: D-Ribulose 5-phosphate <=> D-Xylulose 5-phosphate. Reaction R01529 (rpe), as in step 4 of module M00007.
Step 5: From the product of step 3: D-Ribulose 5-phosphate <=> D-Ribose 5-phosphate. Reaction R01056 (rpiA), as in step 5 of module M00007.
Step 6: D-Ribose 5-phosphate + D-Xylulose 5-phosphate <=> Sedoheptulose 7-phosphate + D-Glyceraldehyde 3-phosphate. Reaction R01641 (LHUE1_001467, LHUE1_001468), as in step 3 of module M00007.
Step 7: Sedoheptulose 7-phosphate + D-Glyceraldehyde 3-phosphate <=> D-Erythrose 4-phosphate + D-Fructose 6-phosphate. Reaction R08575.
Step 8: D-Erythrose 4-phosphate + D-Xylulose 5-phosphate <=> D-Fructose 6-phosphate + D-Glyceraldehyde 3-phosphate. Reaction R01067 (LHUE1_001467, LHUE1_001468), as in step 1 of module M00007.
Step 9: D-Fructose 6-phosphate <=> alpha-D-Glucose 6-phosphate. Reaction R13199 (LHUE1_002207), as in step 2 of module M00001.
Step 10: alpha-D-Glucose 6-phosphate <=> beta-D-Glucose 6-phosphate (R02739, EC 5.3.1.9). Catalysed by glucose-6-phosphate isomerase: LHUE1_002207.

## Further reactions
- Acetyl-CoA => Malonyl-CoA. ATP + Acetyl-CoA + HCO3- <=> ADP + Orthophosphate + Malonyl-CoA (R00742, EC 6.4.1.2). Catalysed by acetyl-CoA carboxylase carboxyl transferase subunit alpha: LHUE1_000222; acetyl-CoA carboxylase carboxyl transferase subunit beta: accD (LHUE1_000223); acetyl-CoA carboxylase biotin carboxyl carrier protein: accB (LHUE1_000226).
- Fumarate <=> (S)-Malate. (S)-Malate <=> Fumarate + H2O (R01082, EC 4.2.1.2). Catalysed by fumarate hydratase, class II: LHUE1_000491.
- Acetoacetyl-CoA <=> Acetyl-CoA. 2 Acetyl-CoA <=> CoA + Acetoacetyl-CoA (R00238, EC 2.3.1.9). Catalysed by acetyl-CoA C-acetyltransferase: LHUE1_002815.
- D-Erythrose 4-phosphate + Glycerone phosphate => Sedoheptulose 1,7-bisphosphate. Sedoheptulose 1,7-bisphosphate <=> Glycerone phosphate + D-Erythrose 4-phosphate (R01829, EC 4.1.2.13). Catalysed by fructose-bisphosphate aldolase, class II: LHUE1_001446.
- Pyruvate => Phosphoenolpyruvate. ATP + Pyruvate + Orthophosphate <=> AMP + Phosphoenolpyruvate + Diphosphate (R00206, EC 2.7.9.1). Catalysed by pyruvate, orthophosphate dikinase: ppdK (LHUE1_000442).
- Pyruvate => Oxaloacetate. ATP + Pyruvate + HCO3- <=> ADP + Orthophosphate + Oxaloacetate (R00344, EC 6.4.1.1). Catalysed by pyruvate carboxylase: LHUE1_002385.
- Hydroxypyruvate => D-Glycerate. D-Glycerate + NAD+ <=> Hydroxypyruvate + NADH + H+ (R01388, EC 1.1.1.29). Catalysed by glycerate dehydrogenase: LHUE1_001030.
- Glycine => Ammonia. Glycine + Tetrahydrofolate + NAD+ <=> 5,10-Methylenetetrahydrofolate + Ammonia + CO2 + NADH + H+ (R01221, EC 1.4.1.27). Catalysed by dihydrolipoyl dehydrogenase: lpdA (LHUE1_002379).
- 10-Formyltetrahydrofolate => 5,10-Methenyltetrahydrofolate. 5,10-Methenyltetrahydrofolate + H2O <=> 10-Formyltetrahydrofolate + H+ (R01655, EC 3.5.4.9). Catalysed by methylenetetrahydrofolate dehydrogenase (NADP+) / methenyltetrahydrofolate cyclohydrolase: folD (LHUE1_002675).
- 5,10-Methenyltetrahydrofolate => 5,10-Methylenetetrahydrofolate. 5,10-Methylenetetrahydrofolate + NADP+ <=> 5,10-Methenyltetrahydrofolate + NADPH (R01220, EC 1.5.1.5). Catalysed by methylenetetrahydrofolate dehydrogenase (NADP+) / methenyltetrahydrofolate cyclohydrolase: folD.
- 5,10-Methylenetetrahydrofolate => 5-Methyltetrahydrofolate. 5-Methyltetrahydrofolate + NAD+ <=> 5,10-Methylenetetrahydrofolate + NADH + H+ (R07168, EC 1.5.1.54). Catalysed by methylenetetrahydrofolate reductase (NADH): metF (LHUE1_001689).
- 3-Oxopropanoate => Acetyl-CoA. 3-Oxopropanoate + CoA + NAD+ <=> Acetyl-CoA + CO2 + NADH + H+ (R00705, EC 1.2.1.18, 1.2.1.27). Catalysed by malonate-semialdehyde dehydrogenase (acetylating) / methylmalonate-semialdehyde dehydrogenase: LHUE1_001310.
- 3-Oxopropanoate => Acetyl-CoA. 3-Oxopropanoate + CoA + NADP+ <=> Acetyl-CoA + CO2 + NADPH + H+ (R00706, EC 1.2.1.18). Catalysed by malonate-semialdehyde dehydrogenase (acetylating) / methylmalonate-semialdehyde dehydrogenase: LHUE1_001310.
- 2-Dehydro-3-deoxy-D-gluconate => 2-Dehydro-3-deoxy-6-phospho-D-gluconate. ATP + 2-Dehydro-3-deoxy-D-gluconate <=> ADP + 2-Dehydro-3-deoxy-6-phospho-D-gluconate (R01541, EC 2.7.1.45). Catalysed by 2-dehydro-3-deoxygluconokinase: LHUE1_001131.
- Oxaloacetate => Phosphoenolpyruvate. ATP + Oxaloacetate <=> ADP + Phosphoenolpyruvate + CO2 (R00341, EC 4.1.1.49). Catalysed by phosphoenolpyruvate carboxykinase (ATP): LHUE1_002852.
- Dihydrolipoylprotein => Lipoylprotein. Dihydrolipoylprotein + NAD+ <=> Lipoylprotein + NADH + H+ (R03815, EC 1.8.1.4). Catalysed by dihydrolipoyl dehydrogenase: lpdA.
- O-Acetyl-L-serine + Hydrogen sulfide => L-Cysteine. O-Acetyl-L-serine + Hydrogen sulfide <=> L-Cysteine + Acetate (R00897, EC 2.5.1.47). Catalysed by cysteine synthase: cysK (LHUE1_001581).
- Pyruvate => Acetyl-CoA. Pyruvate + CoA + NAD+ <=> Acetyl-CoA + CO2 + NADH + H+ (R00209, EC 1.2.1.104). Catalysed by pyruvate dehydrogenase E1 component subunit alpha: pdhA (LHUE1_002376); pyruvate dehydrogenase E1 component subunit beta: LHUE1_002377; dihydrolipoyl dehydrogenase: lpdA; pyruvate dehydrogenase E2 component (dihydrolipoyllysine-residue acetyltransferase): LHUE1_002378.
- 2-Oxoglutarate => Succinyl-CoA. 2-Oxoglutarate + CoA + NAD+ <=> Succinyl-CoA + CO2 + NADH + H+ (R08549, EC 1.2.1.105). Catalysed by dihydrolipoyl dehydrogenase: lpdA.
- alpha-D-Glucose 6-phosphate <=> beta-D-Fructose 6-phosphate (R02740, EC 5.3.1.9). Catalysed by glucose-6-phosphate isomerase: LHUE1_002207.
- L-Serine => Ammonia + Pyruvate. L-Serine <=> Pyruvate + Ammonia (R00220, EC 4.3.1.17, 4.3.1.19). Catalysed by L-serine dehydratase: sdaAB (LHUE1_002275), sdaAA (LHUE1_002276); threonine dehydratase: tdcB (LHUE1_000293).
- D-Gluconic acid => 6-Phospho-D-gluconate. ATP + D-Gluconic acid <=> ADP + 6-Phospho-D-gluconate (R01737, EC 2.7.1.12). Catalysed by gluconokinase: gntK (LHUE1_001323).

## Modules complete in this genome
- Cysteine biosynthesis, serine => cysteine (M00021)
- Formaldehyde assimilation, ribulose monophosphate pathway (M00345)
- Glycolysis, core module involving three-carbon compounds (M00002)
- Glycolysis (Embden-Meyerhof pathway), glucose => pyruvate (M00001)
- Pentose phosphate pathway, non-oxidative phase, fructose-6P => ribose-5P (M00007)
- Phosphate acetyltransferase-acetate kinase pathway, acetyl-CoA => acetate (M00579)
- Pentose phosphate pathway, archaea, fructose-6P => ribose-5P (M00580)
- Pyruvate oxidation, pyruvate => acetyl-CoA (M00307)
